Neuro SBML fbc format (chaplenf/microBiome-v2.1): beta-Alanine metabolism
Organism: an organism or community that the file does not name
3 reactions and 2 genes.
The model file names no subsystems; reactions are grouped by the subsystem or pathway that their identifiers have in BiGG, VMH, KEGG or MetaCyc, so a group may be only a fragment of its pathway.

- Acrylyl-CoA + FADH2 → FAD + Propionyl-CoA in the cytosol. Propanoyl-CoA:(acceptor) 2,3-oxidoreductase (EC 1.3.99.3), encoded by peg__SBML_DOT__2244.
- L-Aspartate + H+ → CO2 + beta-Alanine in the cytosol. L-Aspartate 1-carboxy-lyase (EC 4.1.1.11, 4.1.1.15), no gene assigned.
- ATP + beta-Alanine + Pantoate → PPi + AMP + PAN in the cytosol. (R)-Pantoate:beta-alanine ligase (AMP-forming) (EC 6.3.2.1), encoded by peg__SBML_DOT__73.

Genes: peg__SBML_DOT__2244, peg__SBML_DOT__73